Pathway: Folate biosynthesis - Chlamydia trachomatis E/C599
KEGG pathway ctec00790
Organism: Chlamydia trachomatis E/C599 (Prokaryotes > Bacteria > Chlamydiota > Chlamydia)
The steps and any description are KEGG's general ones. This genome's genes are matched to them by orthology.
Class: Metabolism > Metabolism of cofactors and vitamins

[Tetrahydrofolate biosynthesis, mediated by ribA and trpF, GTP => THF (module M00840, complete in this genome)]
1. GTP => 2,5-Diamino-6-(5-phospho-D-ribosylamino)pyrimidin-4(3H)-one. GTP + 4 H2O <=> Formate + 2,5-Diamino-6-(5-phospho-D-ribosylamino)pyrimidin-4(3H)-one + 2 Orthophosphate (R00425, EC 3.5.4.25). Catalysed by 3,4-dihydroxy 2-butanone 4-phosphate synthase / GTP cyclohydrolase II: ribA (EC599_7611).
2. 2,5-Diamino-6-(5-phospho-D-ribosylamino)pyrimidin-4(3H)-one => Dihydroneopterin phosphate. 2,5-Diamino-6-(5-phospho-D-ribosylamino)pyrimidin-4(3H)-one <=> Dihydroneopterin phosphate + H2O (R11072, EC 4.2.1.160). Catalysed by 2,5-diamino-6-(5-phospho-D-ribosylamino)pyrimidin-4(3H)-one isomerase/dehydratase: trpC (EC599_3351).
3. Dihydroneopterin phosphate => 7,8-Dihydroneopterin. Reaction R04621. No gene is listed for this step.
4. 7,8-Dihydroneopterin => 6-(Hydroxymethyl)-7,8-dihydropterin. 7,8-Dihydroneopterin <=> Glycolaldehyde + 6-(Hydroxymethyl)-7,8-dihydropterin (R03504, EC 4.1.2.25). Catalysed by 7,8-dihydroneopterin aldolase/epimerase/oxygenase: folX (EC599_6361).
5. 6-(Hydroxymethyl)-7,8-dihydropterin => 6-Hydroxymethyl-7,8-dihydropterin diphosphate. ATP + 6-(Hydroxymethyl)-7,8-dihydropterin <=> AMP + 6-Hydroxymethyl-7,8-dihydropterin diphosphate (R03503, EC 2.7.6.3). Catalysed by 2-amino-4-hydroxy-6-hydroxymethyldihydropteridine diphosphokinase / dihydropteroate synthase: folP (EC599_6351).
6. From the product of step 4: 6-(Hydroxymethyl)-7,8-dihydropterin => Dihydropteroate. 6-(Hydroxymethyl)-7,8-dihydropterin + 4-Aminobenzoate <=> Dihydropteroate + H2O (R03066, EC 2.5.1.15). Catalysed by 2-amino-4-hydroxy-6-hydroxymethyldihydropteridine diphosphokinase / dihydropteroate synthase: folP.
7. From the product of step 5: 6-Hydroxymethyl-7,8-dihydropterin diphosphate => Dihydropteroate. 6-Hydroxymethyl-7,8-dihydropterin diphosphate + 4-Aminobenzoate <=> Diphosphate + Dihydropteroate (R03067, EC 2.5.1.15). Catalysed by 2-amino-4-hydroxy-6-hydroxymethyldihydropteridine diphosphokinase / dihydropteroate synthase: folP.
8. Dihydropteroate => Dihydrofolate. ATP + Dihydropteroate + L-Glutamate <=> ADP + Orthophosphate + Dihydrofolate (R02237, EC 6.3.2.12, 6.3.2.17). Catalysed by dihydrofolate synthase / folylpolyglutamate synthase: EC599_6331.
9. Dihydrofolate <=> Tetrahydrofolate. Tetrahydrofolate + NAD+ <=> Dihydrofolate + NADH + H+ (R00936, EC 1.5.1.3). Catalysed by dihydrofolate reductase: folA (EC599_6341). Alternatively: Tetrahydrofolate + NADP+ <=> Dihydrofolate + NADPH + H+ (R00939, EC 1.5.1.3). Catalysed by dihydrofolate reductase: folA.

[Further reactions]
* 7,8-Dihydroneopterin => 7,8-Dihydroxanthopterin. 7,8-Dihydroneopterin + Oxygen <=> 7,8-Dihydroxanthopterin + Formate + Glycolaldehyde (R11037, EC 1.13.11.81). Catalysed by 7,8-dihydroneopterin aldolase/epimerase/oxygenase: folX.
* 7,8-Dihydroneopterin <=> 7,8-Dihydromonapterin (R11073, EC 5.1.99.8). Catalysed by 7,8-dihydroneopterin aldolase/epimerase/oxygenase: folX.
* Dihydrofolate <=> Folate. Dihydrofolate + NAD+ <=> Folate + NADH + H+ (R02235, EC 1.5.1.3). Catalysed by dihydrofolate reductase: folA.
* Folate => Tetrahydrofolate. Tetrahydrofolate + 2 NAD+ <=> Folate + 2 NADH + 2 H+ (R00937, EC 1.5.1.3). Catalysed by dihydrofolate reductase: folA.
* Tetrahydrofolate <=> THF-L-glutamate. ATP + Tetrahydrofolate + L-Glutamate <=> ADP + Orthophosphate + THF-L-glutamate (R00942, EC 6.3.2.17). Catalysed by dihydrofolate synthase / folylpolyglutamate synthase: EC599_6331.
* Folate => Tetrahydrofolate. Tetrahydrofolate + 2 NADP+ <=> Folate + 2 NADPH + 2 H+ (R00940, EC 1.5.1.3). Catalysed by dihydrofolate reductase: folA.
* Dihydrofolate <=> Folate. Dihydrofolate + NADP+ <=> Folate + NADPH + H+ (R02236, EC 1.5.1.3). Catalysed by dihydrofolate reductase: folA.
* 7,8-Dihydrobiopterin => Tetrahydrobiopterin. Tetrahydrobiopterin + NADP+ <=> 7,8-Dihydrobiopterin + NADPH + H+ (R11765, EC 1.5.1.3). Catalysed by dihydrofolate reductase: folA.
* THF-polyglutamate <=> THF-polyglutamate. ATP + THF-polyglutamate(n) + L-Glutamate <=> ADP + Orthophosphate + THF-polyglutamate(n+1) (R04241, EC 6.3.2.17). Catalysed by dihydrofolate synthase / folylpolyglutamate synthase: EC599_6331.

[Modules complete in this genome]
* Tetrahydrofolate biosynthesis, mediated by ribA and trpF, GTP => THF (M00840)
